One subsystem of EMBL GEMs Escherichia coli str K 12 substr MG1655, a genome-scale metabolic model of Escherichia coli str K 12 substr MG1655: 3 reactions and 3 genes.
The model file names no subsystems; reactions are grouped by the subsystem or pathway that their identifiers have in BiGG, VMH, KEGG or MetaCyc, so a group may be only a fragment of its pathway.

- D-Fructose 1-phosphate ⇌ Dihydroxyacetone phosphate + D-Glyceraldehyde in the cytosol. D Fructose 1 phosphate D glyceraldehyde 3 phosphate lyase (EC 4.1.2.13), encoded by NP_416034.1.
- H+ [extracellular space] + L-Rhamnose [extracellular space] → H+ [cytosol] + L-Rhamnose [cytosol]. L-rhamnose transport via proton symport, encoded by NP_418343.1.
- NAD+ + D-Sorbitol → D-Fructose + H+ + NADH in the cytosol. D sorbitol dehydrogenase  D fructose producing (EC 1.1.1.15), encoded by NP_416288.1.

Subsystem: Fructose and mannose metabolism